Citrate cycle (TCA cycle) in Rickettsia prowazekii str. NMRC Madrid E
Subsystem of 1290427.3 (emmamglass/PATHGENN), a genome-scale metabolic model of Rickettsia prowazekii str. NMRC Madrid E. It holds 12 reactions and 15 genes.
The model file names no subsystems; reactions are grouped by the subsystem or pathway that their identifiers have in BiGG, VMH, KEGG or MetaCyc, so a group may be only a fragment of its pathway.
The model names genes by KEGG entries, such as rpr:RP665. These are probably homologs, not this organism's own genes.

- L-Malate <=> H2O + Fumarate in the cytosol. Fumarate Hydratase (EC 4.2.1.2), encoded by rpr:RP665 or ots:OTBS_0570.
- Succinate + Q <=> QH2 + Fumarate in the cytosol. Complex_II (EC 1.3.5.1), encoded by rpr:RP044 or rpr:RP128 or rpr:RP127 or rpr:RP126.
- ATP + CoA + Succinate <=> ADP + Phosphate + Succinyl-CoA in the cytosol. Succinate Thiokinase (EC 6.2.1.5), encoded by rpn:H374_6390 or rpr:RP433.
- Succinyl-CoA + Dihydrolipoamide-E <=> S-Succinyldihydrolipoamide-E + CoA in the cytosol. 2-oxoacid dehydrogenase family protein (EC 2.3.1.61), encoded by rpr:RP179.
- 3-Carboxy-1-hydroxypropyl-ThPP + Enzyme N6-(lipoyl)lysine <=> S-Succinyldihydrolipoamide-E + TPP in the cytosol. 2-oxoglutarate dehydrogenase E1 component, putative / oxoglutarate decarboxylase, putative / alpha-ketoglutaric dehydrogenase, putative (EC 1.2.4.2), encoded by rpr:RP180.
- 2-Oxoglutarate + TPP + H+ => 3-Carboxy-1-hydroxypropyl-ThPP + CO2 in the cytosol. 2-Oxoglutarate Dehydrogenase E1 Component, Putative / Oxoglutarate Decarboxylase, Putative / Alpha-Ketoglutaric Dehydrogenase, Putative (EC 1.2.4.2), encoded by rpr:RP180.
- NAD + L-Malate <=> NADH + Oxaloacetate + H+ in the cytosol. Malate Dehydrogenase (Nad) (EC 1.1.1.299, 1.1.1.37), encoded by rpn:H374_6970.
- H2O + Acetyl-CoA + Oxaloacetate => CoA + H+ + Citrate in the cytosol. Citrate Synthase (EC 2.3.3.1, 2.3.3.16, 2.3.3.3), encoded by rpr:RP844.
- Citrate <=> H2O + cis-Aconitate in the cytosol. Aconitate Hydratase (EC 4.2.1.3, 4.2.1.4), encoded by rpr:RP799 or hyf:DTO96_101282.
- cis-Aconitate + H2O <=> Isocitrate in the cytosol. Aconitate Hydratase, Cytoplasmic, Putative / Citrate Hydro-Lyase/Aconitase, Putative (EC 4.2.1.3), encoded by rpr:RP799 or hyf:DTO96_101282.
- Isocitrate + NADP <=> NADPH + H+ + Oxalosuccinate in the cytosol. Isocitrate:Nadp+ Oxidoreductase (EC 1.1.1.42), encoded by rpr:RP265.
- Oxalosuccinate + H+ => CO2 + 2-Oxoglutarate in the cytosol. IDH (ambiguous) (EC 1.1.1.42, 4.1.1.-), encoded by rpr:RP265.

Genes: rpr:RP265, rpr:RP665, ots:OTBS_0570, rpr:RP799, hyf:DTO96_101282, rpr:RP180, rpr:RP044, rpr:RP128, rpr:RP127, rpr:RP126, rpn:H374_6390, rpr:RP433, rpr:RP844, rpn:H374_6970, rpr:RP179